One subsystem of EcanceriGB1 (maureencarey/paradigm), a genome-scale metabolic model of an organism or community that the file does not name: 4 reactions and 1 gene.
The model file names no subsystems; reactions are grouped by the subsystem or pathway that their identifiers have in BiGG, VMH, KEGG or MetaCyc, so a group may be only a fragment of its pathway.

1. Coniferonic acid:CoA ligase (AMP-forming)
   ATP + Coniferonic acid (18:4(5Z,9Z,12Z,15Z)) + CoA -> AMP + Coniferonyl-coa + H+ + Diphosphate  (cytosol)
   Genes: ECANGB1_2528-t39_1-p1

2. Fatty acid  CoA ligase  tetradecenoate, EC 6.2.1.3
   ATP + CoA + Tetradecenoate (n-C14:1) -> AMP + Diphosphate + Tetradecenoyl-CoA (n-C14:1CoA)  (cytosol)
   Genes: ECANGB1_2528-t39_1-p1

3. Pinolenic acid:CoA ligase (AMP-forming)
   ATP + CoA + Pinolenic acid (18:3(5Z,9Z,12Z)) -> AMP + Pinolenyl-coa + Diphosphate  (cytosol)
   Genes: ECANGB1_2528-t39_1-p1

4. Long-Chain-Fatty-Acid Coenzyme A Ligase
   ATP + CoA + Dodecanoate (n-C12:0) -> AMP + Dodecanoyl-CoA (n-C12:0CoA) + Diphosphate  (cytosol)

Subsystem: Fatty Acid Metabolism